One subsystem of iPae_1146_medium (maxm4/paSAmcs), a genome-scale metabolic model of Pseudomonas aeruginosa PAO1: 239 reactions and 297 genes (part 2 of 2).

reaction | equation | compartment | EC | gene rule | PMID
hexanesulfonate transport via ABC system | H2O [cytoplasm] + ATP [cytoplasm] + hexanesulfonate [extracellular] => H+ [cytoplasm] + Phosphate [cytoplasm] + ADP [cytoplasm] + hexanesulfonate [cytoplasm] | several | - | (PA3445 and PA3442 and PA3443) or (PA3445 and PA3447 and PA3448) or (PA2296 and PA2295 and PA2294) | -
methanesulfonate transport via ABC system | H2O [cytoplasm] + ATP [cytoplasm] + methanesulfonate [extracellular] => H+ [cytoplasm] + Phosphate [cytoplasm] + ADP [cytoplasm] + methanesulfonate [cytoplasm] | several | - | (PA3445 and PA3442 and PA3443) or (PA3445 and PA3447 and PA3448) or (PA2296 and PA2295 and PA2294) | -
MOPS transport via ABC system | H2O [cytoplasm] + ATP [cytoplasm] + MOPS [extracellular] => H+ [cytoplasm] + Phosphate [cytoplasm] + ADP [cytoplasm] + MOPS [cytoplasm] | several | - | (PA3445 and PA3442 and PA3443) or (PA3445 and PA3447 and PA3448) or (PA2296 and PA2295 and PA2294) | -
sulfoacetate transport via ABC system | H2O [cytoplasm] + ATP [cytoplasm] + Sulfoacetate [extracellular] => H+ [cytoplasm] + Phosphate [cytoplasm] + ADP [cytoplasm] + Sulfoacetate [cytoplasm] | several | - | (PA3445 and PA3442 and PA3443) or (PA3445 and PA3447 and PA3448) or (PA2296 and PA2295 and PA2294) | -
D-Fructose transport via PEP:Pyr PTS | Phosphoenolpyruvate [cytoplasm] + D-Fructose [extracellular] => Pyruvate [cytoplasm] + D-fructose-6-phosphate [cytoplasm] | several | - | fruA and fruK and fruI | -
D-fructose transport via PEP:Pyr PTS | Phosphoenolpyruvate [cytoplasm] + D-Fructose [extracellular] <=> Pyruvate [cytoplasm] + D-fructose-1-phosphate [cytoplasm] | several | - | fruA and fruI | -
N-Acetyl-D-glucosamine transport via PEPPyr PTS | Phosphoenolpyruvate [cytoplasm] + N-Acetyl-D-glucosamine [extracellular] <=> Pyruvate [cytoplasm] + N-Acetyl-D-glucosamine 6-phosphate [cytoplasm] | several | 2.7.1.69 | PA3761 and PA3760 | -
trehalose transport via PEP:Pyr PTS | Phosphoenolpyruvate [cytoplasm] + TRHL [extracellular] <=> Pyruvate [cytoplasm] + Trehalose 6-phosphate [cytoplasm] | several | 2.7.1.69 | PA3760 | -
pyruvate reversible transport via proton symport | H+ [extracellular] + Pyruvate [extracellular] <=> H+ [cytoplasm] + Pyruvate [cytoplasm] | several | - | - | -
sodium transport in/out via proton antiport (one H+) | H+ [cytoplasm] + Na+ [extracellular] <=> H+ [extracellular] + Na+ [cytoplasm] | several | - | nhaP or PA5021 or PA3660 or PA2135 | -
glycine transport in/out via proton symport | H+ [extracellular] + Glycine [extracellular] <=> H+ [cytoplasm] + Glycine [cytoplasm] | several | - | PA3933 or PA5291 or betT1 | -
probable AGCS sodium/alanine/glycine symporter | Na+ [extracellular] + Glycine [extracellular] <=> Na+ [cytoplasm] + Glycine [cytoplasm] | several | - | PA2252 | -
taurine transport via ABC system | H2O [cytoplasm] + ATP [cytoplasm] + Taurine [extracellular] => H+ [cytoplasm] + Phosphate [cytoplasm] + ADP [cytoplasm] + Taurine [cytoplasm] | several | 3.6.3.36 | PA3938 and PA3937 and PA3936 | -
4-Hydroxyphenylacetate permease | H+ [extracellular] + 4-Hydroxyphenylacetate [extracellular] <=> H+ [cytoplasm] + 4-Hydroxyphenylacetate [cytoplasm] | several | - | PA4126 or PA2214 | -
Tartrate permease | 2 H+ [extracellular] + Tartrate [extracellular] <=> 2 H+ [cytoplasm] + Tartrate [cytoplasm] | several | - | PA4126 or PA2214 | -
Ferroxamine transport via ABC system | H2O [cytoplasm] + ATP [cytoplasm] + Fe-enterochlin [extracellular] => H+ [cytoplasm] + Phosphate [cytoplasm] + ADP [cytoplasm] + Fe-enterochlin [cytoplasm] | several | - | fepB and fepC and fepD and fepG and PA4156 | -
Dipeptide transport via ABC system (ala-asp) | H2O [cytoplasm] + ATP [cytoplasm] + ala-L-asp-L [extracellular] => H+ [cytoplasm] + Phosphate [cytoplasm] + ADP [cytoplasm] + ala-L-asp-L [cytoplasm] | several | - | PA4503 and PA4504 and PA4505 and PA4506 | -
Dipeptide transport via ABC system (ala-gln) | H2O [cytoplasm] + ATP [cytoplasm] + Ala-Gln [extracellular] => H+ [cytoplasm] + Phosphate [cytoplasm] + ADP [cytoplasm] + Ala-Gln [cytoplasm] | several | - | PA4503 and PA4504 and PA4505 and PA4506 | -
Dipeptide transport via ABC system (ala-glu) | H2O [cytoplasm] + ATP [cytoplasm] + ala-L-glu-L [extracellular] => H+ [cytoplasm] + Phosphate [cytoplasm] + ADP [cytoplasm] + ala-L-glu-L [cytoplasm] | several | - | PA4503 and PA4504 and PA4505 and PA4506 | -
Dipeptide transport via ABC system (ala-gly) | H2O [cytoplasm] + ATP [cytoplasm] + L-alanylglycine [extracellular] => H+ [cytoplasm] + Phosphate [cytoplasm] + ADP [cytoplasm] + L-alanylglycine [cytoplasm] | several | - | PA4503 and PA4504 and PA4505 and PA4506 | -
Dipeptide transport via ABC system (ala-his) | H2O [cytoplasm] + ATP [cytoplasm] + Ala-His [extracellular] => H+ [cytoplasm] + Phosphate [cytoplasm] + ADP [cytoplasm] + Ala-His [cytoplasm] | several | - | PA4503 and PA4504 and PA4505 and PA4506 | -
Dipeptide transport via ABC system (ala-leu) | H2O [cytoplasm] + ATP [cytoplasm] + Ala-Leu [extracellular] => H+ [cytoplasm] + Phosphate [cytoplasm] + ADP [cytoplasm] + Ala-Leu [cytoplasm] | several | - | PA4503 and PA4504 and PA4505 and PA4506 | -
Dipeptide transport via ABC system (ala-thr) | H2O [cytoplasm] + ATP [cytoplasm] + ala-L-Thr-L [extracellular] => H+ [cytoplasm] + Phosphate [cytoplasm] + ADP [cytoplasm] + ala-L-Thr-L [cytoplasm] | several | - | PA4503 and PA4504 and PA4505 and PA4506 | -
Dipeptide transport via ABC system (cgly) | H2O [cytoplasm] + ATP [cytoplasm] + Cys-Gly [extracellular] => H+ [cytoplasm] + Phosphate [cytoplasm] + ADP [cytoplasm] + Cys-Gly [cytoplasm] | several | - | PA4503 and PA4504 and PA4505 and PA4506 | -
Dipeptide transport via ABC system (gly-asn) | H2O [cytoplasm] + ATP [cytoplasm] + gly-asn-L [extracellular] => H+ [cytoplasm] + Phosphate [cytoplasm] + ADP [cytoplasm] + gly-asn-L [cytoplasm] | several | - | PA4503 and PA4504 and PA4505 and PA4506 | -
Dipeptide transport via ABC system (gly-asp) | H2O [cytoplasm] + ATP [cytoplasm] + gly-asp-L [extracellular] => H+ [cytoplasm] + Phosphate [cytoplasm] + ADP [cytoplasm] + gly-asp-L [cytoplasm] | several | - | PA4503 and PA4504 and PA4505 and PA4506 | -
Dipeptide transport via ABC system (gly-gln) | H2O [cytoplasm] + ATP [cytoplasm] + Gly-Gln [extracellular] => H+ [cytoplasm] + Phosphate [cytoplasm] + ADP [cytoplasm] + Gly-Gln [cytoplasm] | several | - | PA4503 and PA4504 and PA4505 and PA4506 | -
Dipeptide transport via ABC system (gly-glu) | H2O [cytoplasm] + ATP [cytoplasm] + gly-glu-L [extracellular] => H+ [cytoplasm] + Phosphate [cytoplasm] + ADP [cytoplasm] + gly-glu-L [cytoplasm] | several | - | PA4503 and PA4504 and PA4505 and PA4506 | -
Dipeptide transport via ABC system (gly-met) | H2O [cytoplasm] + ATP [cytoplasm] + Gly-Met [extracellular] => H+ [cytoplasm] + Phosphate [cytoplasm] + ADP [cytoplasm] + Gly-Met [cytoplasm] | several | - | PA4503 and PA4504 and PA4505 and PA4506 | -
Dipeptide transport via ABC system (gly-pro-L) | H2O [cytoplasm] + ATP [cytoplasm] + gly-pro-L [extracellular] => H+ [cytoplasm] + Phosphate [cytoplasm] + ADP [cytoplasm] + gly-pro-L [cytoplasm] | several | - | PA4503 and PA4504 and PA4505 and PA4506 | -
Dipeptide transport via ABC system (met-ala) | H2O [cytoplasm] + ATP [cytoplasm] + met-L-ala-L [extracellular] => H+ [cytoplasm] + Phosphate [cytoplasm] + ADP [cytoplasm] + met-L-ala-L [cytoplasm] | several | - | PA4503 and PA4504 and PA4505 and PA4506 | -
Gly-Cys ABC transporters | H2O [cytoplasm] + ATP [cytoplasm] + Gly-Cys [extracellular] => Phosphate [cytoplasm] + ADP [cytoplasm] + Gly-Cys [cytoplasm] | several | - | PA4503 and PA4504 and PA4505 and PA4506 | -
Gly-Leu ABC transporters | H2O [cytoplasm] + ATP [cytoplasm] + Gly-Leu [extracellular] => Phosphate [cytoplasm] + ADP [cytoplasm] + Gly-Leu [cytoplasm] | several | - | PA4503 and PA4504 and PA4505 and PA4506 | -
Gly-Phe ABC transporters | H2O [cytoplasm] + ATP [cytoplasm] + Gly-Phe [extracellular] => Phosphate [cytoplasm] + ADP [cytoplasm] + Gly-Phe [cytoplasm] | several | - | PA4503 and PA4504 and PA4505 and PA4506 | -
Gly-Try ABC transporters | H2O [cytoplasm] + ATP [cytoplasm] + Gly-Tyr [extracellular] => Phosphate [cytoplasm] + ADP [cytoplasm] + Gly-Tyr [cytoplasm] | several | - | PA4503 and PA4504 and PA4505 and PA4506 | -
trans-4-Hydroxy-L-proline-ABC transport | H2O [cytoplasm] + ATP [cytoplasm] + trans-4-Hydroxy-L-proline [extracellular] <=> H+ [cytoplasm] + Phosphate [cytoplasm] + ADP [cytoplasm] + trans-4-Hydroxy-L-proline [cytoplasm] | several | - | PA5094 and PA5095 and PA5096 | -
Fe3+-ABC transport | H2O [cytoplasm] + ATP [cytoplasm] + Iron (Fe3+) [extracellular] <=> H+ [cytoplasm] + Phosphate [cytoplasm] + ADP [cytoplasm] + Iron (Fe3+) [cytoplasm] | several | 3.6.3.30 | PA5216 and PA5217 and PA5218 | -
ammonium transport via diffusion | NH3 [extracellular] <=> NH3 [cytoplasm] | several | - | amtB or PA3039 | -
phosphate transport via ABC system | H2O [cytoplasm] + ATP [cytoplasm] + Phosphate [extracellular] <=> H+ [cytoplasm] + 2 Phosphate [cytoplasm] + ADP [cytoplasm] | several | 3.6.3.27 | pstA and pstB and pstC and pstS | -
Teichoic acid (D-alanine substituted) export | Peptidoglycan polymer (n subunits) + Prenol-45n teichoic acid-alanine substituted <=> Undecaprenylphosphate + glycerol teichoic acid (n=45), linked, D-ala substituted | cytoplasm | - | wzt and wzm | -
Teichoic acid (glucose substituted) export | Peptidoglycan polymer (n subunits) + Prenol-45n teichoic acid-glucose substituted <=> Undecaprenylphosphate + glycerol teichoic acid (n=45), linked, glucose substituted | cytoplasm | - | wzt and wzm | -
Teichoic acid (unsubstituted) export | Peptidoglycan polymer (n subunits) + Prenol-45n teichoic acid <=> Undecaprenylphosphate + glycerol teichoic acid (n=45), linked, unsubstituted | cytoplasm | - | wzt and wzm | -
D-methionine transport via ABC system | H2O [cytoplasm] + ATP [cytoplasm] + D-Methionine [extracellular] => H+ [cytoplasm] + Phosphate [cytoplasm] + ADP [cytoplasm] + D-Methionine [cytoplasm] | several | - | (PA5505 and PA5504 and PA5503) or (PA2349 and PA2350 and PA2351) | -
L-methionine transport via ABC system | H2O [cytoplasm] + ATP [cytoplasm] + L-Methionine [extracellular] => H+ [cytoplasm] + Phosphate [cytoplasm] + ADP [cytoplasm] + L-Methionine [cytoplasm] | several | - | (PA5505 and PA5504 and PA5503) or (PA2349 and PA2350 and PA2351) | -
2-oxohexanedioic acid transport in via proton symport | H+ [extracellular] + 2-oxohexanedioic acid [extracellular] <=> H+ [cytoplasm] + 2-oxohexanedioic acid [cytoplasm] | several | - | pcaT | -
galacturonate transport in via proton symport | H+ [extracellular] + D-Galacturonate [extracellular] => H+ [cytoplasm] + D-Galacturonate [cytoplasm] | several | - | PA0241 | -
glucuronate transport in via proton symport | H+ [extracellular] + Glucuronate [extracellular] => H+ [cytoplasm] + Glucuronate [cytoplasm] | several | - | PA0241 | -
Cyanate transport via proton symport | H+ [extracellular] + Cyanate [extracellular] <=> H+ [cytoplasm] + Cyanate [cytoplasm] | several | - | PA0273 | -
L-asparagine permease | H+ [extracellular] + L-Asparagine [extracellular] <=> H+ [cytoplasm] + L-Asparagine [cytoplasm] | several | - | PA0322 | -
phosphate ABC transporter permease protein | H+ [cytoplasm] + PPi [cytoplasm] => H+ [extracellular] + PPi [extracellular] | several | - | PA0450 | -
cis-Aconitate porin opdH | cis-Aconitate [extracellular] <=> cis-Aconitate [cytoplasm] | several | - | opdH | -
muconate transport in via proton symport | H+ [extracellular] + cis,cis-Muconate [extracellular] <=> H+ [cytoplasm] + cis,cis-Muconate [cytoplasm] | several | - | mucK | -
urea reversible transport via proton symport (2 H+) | 2 H+ [extracellular] + Urea [extracellular] <=> 2 H+ [cytoplasm] + Urea [cytoplasm] | several | - | PA1497 | -
Putrescine transport in via proton symport | H+ [extracellular] + Putrescine [extracellular] => H+ [cytoplasm] + Putrescine [cytoplasm] | several | - | PA1819 | -
Spermidine transport in via proton symport | H+ [extracellular] + Spermidine [extracellular] => H+ [cytoplasm] + Spermidine [cytoplasm] | several | - | PA1819 | -
acetoacetate transport via proton symport | H+ [extracellular] + Acetoacetate [extracellular] <=> H+ [cytoplasm] + Acetoacetate [cytoplasm] | several | - | PA2002 | -
butanoate transport in via proton symport | H+ [extracellular] + Butyrate [extracellular] => H+ [cytoplasm] + Butyrate [cytoplasm] | several | - | PA2002 | -
transport of (r)-3-hydroxybutanoate [extraorganism-cytosol](passive) | (R)-3-Hydroxybutanoate [extracellular] <=> (R)-3-Hydroxybutanoate [cytoplasm] | several | - | PA2004 | -
D-galactonate transport via proton symport, reversible | H+ [extracellular] + D-Galactonate [extracellular] <=> H+ [cytoplasm] + D-Galactonate [cytoplasm] | several | - | PA2210 | -
galactarate transport in via proton symport | H+ [extracellular] + D-Mucic_acid [extracellular] => H+ [cytoplasm] + D-Mucic_acid [cytoplasm] | several | - | PA2210 | -
glucarate transport in via proton symport | H+ [extracellular] + D-Glucarate [extracellular] => H+ [cytoplasm] + D-Glucarate [cytoplasm] | several | - | PA2210 | -
2-dehydro-D-gluconate transport (irreversible) | 2-Dehydro-D-gluconate [extracellular] => 2-Dehydro-D-gluconate [cytoplasm] | several | - | PA2262 | -
D-gluconate transport via proton symport | H+ [extracellular] + GLCN [extracellular] <=> H+ [cytoplasm] + GLCN [cytoplasm] | several | - | PA2322 | -
Tyrosine porin opdT | L-Tyrosine [extracellular] <=> L-Tyrosine [cytoplasm] | several | - | opdT | -
L-tyrosine transport in/out via proton symport | H+ [extracellular] + L-Tyrosine [extracellular] <=> H+ [cytoplasm] + L-Tyrosine [cytoplasm] | several | - | PA3766 or mtr or PA1916 | -
Formate transporter | H+ [extracellular] + Formate [extracellular] <=> H+ [cytoplasm] + Formate [cytoplasm] | several | - | PA2777 | -
Aerobactin transport via ABC system | H2O [cytoplasm] + ATP [cytoplasm] + Aerobactin [extracellular] => H+ [cytoplasm] + Phosphate [cytoplasm] + ADP [cytoplasm] + Aerobactin [cytoplasm] | several | - | PA2912 | -
ferrichrome transport via ABC system | H2O [cytoplasm] + ATP [cytoplasm] + Ferrichrome [extracellular] => H+ [cytoplasm] + Phosphate [cytoplasm] + ADP [cytoplasm] + Ferrichrome [cytoplasm] | several | - | PA2912 | -
L-phenylalanine transport in/out via proton symport | H+ [extracellular] + L-Phenylalanine [extracellular] <=> H+ [cytoplasm] + L-Phenylalanine [cytoplasm] | several | - | aroP1 or aroP2 or PA3597 | -
D-glutamate transport in via proton symport | H+ [extracellular] + D-Glutamate [extracellular] <=> H+ [cytoplasm] + D-Glutamate [cytoplasm] | several | - | gltS | -
potassium transport in/out via proton symport | H+ [extracellular] + K+ [extracellular] <=> H+ [cytoplasm] + K+ [cytoplasm] | several | - | trkH | -
Sodium-propionate symporter | Na+ [extracellular] + Propionate [extracellular] <=> Propionate [cytoplasm] + Na+ [cytoplasm] | several | - | PA3234 or putP | -
Alginate production outer membrane protein | Acetylated Alginate [cytoplasm] <=> Acetylated Alginate [extracellular] | several | - | algE | -
glycerol transport in/out via diffusion reversible | Glycerol [cytoplasm] <=> Glycerol [extracellular] | several | - | glpF | -
cadmium transport out via ABC system | H2O [cytoplasm] + ATP [cytoplasm] + Cd2+ [cytoplasm] => H+ [cytoplasm] + Phosphate [cytoplasm] + ADP [cytoplasm] + Cd2+ [extracellular] | several | 3.6.3.3, 3.6.3.46 | PA3690 | -
L-asparagine transport via ABC system | H2O [cytoplasm] + ATP [cytoplasm] + L-Asparagine [extracellular] => H+ [cytoplasm] + Phosphate [cytoplasm] + ADP [cytoplasm] + L-Asparagine [cytoplasm] | several | - | PA3858 | -
iron (III) dicitrate transport via ABC system | H2O [cytoplasm] + ATP [cytoplasm] + Iron (Fe3+) [extracellular] + 2 Citrate [extracellular] => H+ [cytoplasm] + Phosphate [cytoplasm] + ADP [cytoplasm] + 2 Citrate [cytoplasm] + Iron (Fe3+) [cytoplasm] | several | - | fecA | -
citrate transport in via Mg complex | H+ [extracellular] + Citrate [extracellular] + Mg [extracellular] <=> H+ [cytoplasm] + Citrate [cytoplasm] + Mg [cytoplasm] | several | - | PA5468 | -
citrate transport in/out via proton symport | H+ [extracellular] + Citrate [extracellular] <=> H+ [cytoplasm] + Citrate [cytoplasm] | several | - | citA | -
magnesium transport into cell | Mg [cytoplasm] <=> Mg [extracellular] | several | - | mgtA or PA1429 or mgtE | -
magnesium transport via ABC system irreversible | H2O [cytoplasm] + ATP [cytoplasm] + Mg [extracellular] => H+ [cytoplasm] + Phosphate [cytoplasm] + ADP [cytoplasm] + Mg [cytoplasm] | several | - | mgtA | -
ethanolamine transport in/out via proton symport | H+ [extracellular] + Aminoethanol [extracellular] => H+ [cytoplasm] + Aminoethanol [cytoplasm] | several | - | PA4023 | -
Cobalamin uptake in via ABC transport | H2O [cytoplasm] + ATP [cytoplasm] + Vitamin_B12r [extracellular] => H+ [cytoplasm] + Phosphate [cytoplasm] + ADP [cytoplasm] + Vitamin_B12r [cytoplasm] | several | - | PA4045 | -
D-L-Inositol-ABC transport | H2O [cytoplasm] + ATP [cytoplasm] + L-Inositol [extracellular] <=> H+ [cytoplasm] + Phosphate [cytoplasm] + ADP [cytoplasm] + L-Inositol [cytoplasm] | several | - | PA4187 | -
chromate transport out via proton antiport | H+ [extracellular] + chromate_H2O4Cr [cytoplasm] <=> H+ [cytoplasm] + chromate_H2O4Cr [extracellular] | several | - | PA4289 | -
manganese transport in via proton symport | H+ [extracellular] + Mn2+ [extracellular] => H+ [cytoplasm] + Mn2+ [cytoplasm] | several | - | PA4334 or PA0809 | -
Pyroglutamate porin | 5-Oxoproline [extracellular] <=> 5-Oxoproline [cytoplasm] | several | - | opdP | -
D-Lactate permease | H+ [extracellular] + D-Lactate [extracellular] <=> H+ [cytoplasm] + D-Lactate [cytoplasm] | several | - | lldP | -
Glycolate permease | H+ [extracellular] + Glycolate [extracellular] <=> H+ [cytoplasm] + Glycolate [cytoplasm] | several | - | lldP | -
L-lactate transport in via proton symport | H+ [extracellular] + L-Lactate [extracellular] <=> H+ [cytoplasm] + L-Lactate [cytoplasm] | several | - | lldP | -
Urea transport via ABC system | H2O [cytoplasm] + ATP [cytoplasm] + Urea [extracellular] => H+ [cytoplasm] + Phosphate [cytoplasm] + ADP [cytoplasm] + Urea [cytoplasm] | several | - | PA4859 and PA4860 and PA4861 and PA4862 | -
D-alanine transport in via proton symport | H+ [extracellular] + D-Alanine [extracellular] => H+ [cytoplasm] + D-Alanine [cytoplasm] | several | - | PA5097 or PA0789 | -
Urocanate transporter | H+ [extracellular] + Urocanate [extracellular] <=> H+ [cytoplasm] + Urocanate [cytoplasm] | several | - | PA5099 | -
L-proline transport in via proton symport | H+ [extracellular] + L-Proline [extracellular] => H+ [cytoplasm] + L-Proline [cytoplasm] | several | - | PA5370 | -
Aspartate transport via proton symport (2 H) | 2 H+ [extracellular] + L-Aspartate [extracellular] => 2 H+ [cytoplasm] + L-Aspartate [cytoplasm] | several | - | gltP | -
N-formyl-L-methionine transport via ABC system | H2O [cytoplasm] + ATP [cytoplasm] + N-Formyl-L-methionine [extracellular] => H+ [cytoplasm] + Phosphate [cytoplasm] + ADP [cytoplasm] + N-Formyl-L-methionine [cytoplasm] | several | - | PA5504 | -
2-oxoglutarate transport in/out via proton symport | H+ [extracellular] + 2-Oxoglutarate [extracellular] <=> H+ [cytoplasm] + 2-Oxoglutarate [cytoplasm] | several | - | PA5530 | -
CO2 transport out via diffusion | CO2 [extracellular] <=> CO2 [cytoplasm] | several | - | none (spontaneous) | -
H2O transport via diffusion | H2O [extracellular] <=> H2O [cytoplasm] | several | - | none (spontaneous) | -
nitrogen transport diffusion | N2 [extracellular] <=> N2 [cytoplasm] | several | - | none (spontaneous) | -
O2 transport in via diffusion | O2 [extracellular] <=> O2 [cytoplasm] | several | - | none (spontaneous) | -
5mta transport irreversible, extracellular | 5-Methylthioadenosine [cytoplasm] <=> 5-Methylthioadenosine [extracellular] | several | - | - | -
acetate transport in/out via proton symport | H+ [extracellular] + Acetate [extracellular] <=> H+ [cytoplasm] + Acetate [cytoplasm] | several | - | PA3234 | -
beta-Alanine transport in via proton symport | H+ [extracellular] + beta-Alanine [extracellular] <=> H+ [cytoplasm] + beta-Alanine [cytoplasm] | several | - | - | -
Butanediol transport in/out via proton symport | H+ [extracellular] + BDOH [extracellular] <=> H+ [cytoplasm] + BDOH [cytoplasm] | several | - | - | -
deoxyadenosine transport | 5'-Deoxyadenosine [cytoplasm] <=> 5'-Deoxyadenosine [extracellular] | several | - | - | -
ethanol transport in/out via diffusion | Ethanol [extracellular] <=> Ethanol [cytoplasm] | several | - | - | -
glutarate transport via h+ symport | H+ [extracellular] + Glutarate [extracellular] <=> H+ [cytoplasm] + Glutarate [cytoplasm] | several | - | - | -
Glycoaldehydye reversible transport | Glycolaldehyde [extracellular] <=> Glycolaldehyde [cytoplasm] | several | - | - | -
PQS release | 2-heptyl-3-hydroxy-4-quinolone [cytoplasm] <=> 2-heptyl-3-hydroxy-4-quinolone [extracellular] | several | - | - | -
cis-2-Decenoic acid(DSF) release | cis-2-Decenoic acid [cytoplasm] => cis-2-Decenoic acid [extracellular] | several | - | Unassigned | -
Pyocyanin Transport | H+ [extracellular] + pyocyanin [cytoplasm] => pyocyanin [extracellular] + H+ [cytoplasm] | several | - | codB or PA0443 or PA2073 or PA0476 or PA1419 or PA5099 | -
Copper transport via ABC system | H2O [cytoplasm] + ATP [cytoplasm] + Cu2+ [extracellular] => H+ [cytoplasm] + Phosphate [cytoplasm] + ADP [cytoplasm] + Cu2+ [cytoplasm] | several | 3.6.3.4 | PA3690 or PA3920 | -
Copper export via ATPase | H2O [cytoplasm] + ATP [cytoplasm] + Cu2+ [cytoplasm] => H+ [cytoplasm] + Phosphate [cytoplasm] + ADP [cytoplasm] + Cu2+ [extracellular] | several | 3.6.3, 3.6.3.4 | PA3690 or PA3920 | -
Zinc transport out via antiport | H+ [extracellular] + K+ [extracellular] + Zn2+ [cytoplasm] <=> H+ [cytoplasm] + K+ [cytoplasm] + Zn2+ [extracellular] | several | - | PA1297 | -
zinc transport out via antiport | H+ [extracellular] + Zn2+ [cytoplasm] <=> H+ [cytoplasm] + Zn2+ [extracellular] | several | - | czcA and czcB and czcC | -
zinc transport in via ABC system | H2O [cytoplasm] + ATP [cytoplasm] + Zn2+ [extracellular] => H+ [cytoplasm] + Phosphate [cytoplasm] + ADP [cytoplasm] + Zn2+ [cytoplasm] | several | 3.6.3.5 | PA5498 and znuB and znuC | -
zinc transport out via ABC system | H2O [cytoplasm] + ATP [cytoplasm] + Zn2+ [cytoplasm] => H+ [cytoplasm] + Phosphate [cytoplasm] + ADP [cytoplasm] + Zn2+ [extracellular] | several | - | PA5498 and znuB and znuC | -
D-ribose transport via ABC system | H2O [cytoplasm] + ATP [cytoplasm] + D-Ribose [extracellular] => H+ [cytoplasm] + Phosphate [cytoplasm] + ADP [cytoplasm] + D-Ribose [cytoplasm] | several | 3.6.3.17 | rbsB and rbsA and rbsC | -
D-ribose transport out via ABC system | H2O [cytoplasm] + ATP [cytoplasm] + D-Ribose [cytoplasm] => H+ [cytoplasm] + Phosphate [cytoplasm] + ADP [cytoplasm] + D-Ribose [extracellular] | several | - | rbsC and rbsA and rbsB | -
L-lysine transport via ABC system | H2O [cytoplasm] + ATP [cytoplasm] + L-Lysine [extracellular] => H+ [cytoplasm] + Phosphate [cytoplasm] + ADP [cytoplasm] + L-Lysine [cytoplasm] | several | 3.6.3.21 | (hisJ and hisQ and hisM and hisP) or (PA5153 and PA5154 and PA5155 and PA5152) | -
LYSt3r | H+ [extracellular] + L-Lysine [cytoplasm] => H+ [cytoplasm] + L-Lysine [extracellular] | several | - | PA1485 | -
L-lysine transport in/out via proton symport | H+ [extracellular] + L-Lysine [extracellular] <=> H+ [cytoplasm] + L-Lysine [cytoplasm] | several | - | lysP | -
nitrite transport out via proton antiport | H+ [extracellular] + Nitrite [cytoplasm] <=> H+ [cytoplasm] + Nitrite [extracellular] | several | - | narK1 or narK2 | -
nitrite transport in via proton symport | H+ [extracellular] + Nitrite [extracellular] => H+ [cytoplasm] + Nitrite [cytoplasm] | several | - | narK2 or (narK2 and narK1) | -
nickel transport via ABC system | H2O [cytoplasm] + ATP [cytoplasm] + Ni2+ [extracellular] => H+ [cytoplasm] + Phosphate [cytoplasm] + ADP [cytoplasm] + Ni2+ [cytoplasm] | several | 3.6.3.24 | PA4502 and PA4503 and PA4504 and PA4505 | -
nickel transport in/out via permease (no H+) | Ni2+ [cytoplasm] <=> Ni2+ [extracellular] | several | - | corA | -

Subsystem: Transport